One subsystem of The Consensus Genome-Scale Metabolic Model of Yeast (hongzhonglu/digital_cell_course), a genome-scale metabolic model of Saccharomyces cerevisiae S288C: 8 reactions and 7 genes.

1. N-acteylglutamate synthase, EC 2.3.1.1, 2.3.1.35
   acetyl-CoA + L-glutamate <-> coenzyme A + H+ + N-acetyl-L-glutamate  (mitochondrion)
   Genes: ARG2 [YJL071W] or ARG7 [YMR062C]

2. acetylglutamate kinase, EC 1.2.1.38, 2.7.2.8
   ATP + N-acetyl-L-glutamate -> ADP + N-acetyl-L-gamma-glutamyl phosphate  (mitochondrion)
   Genes: ARG56 [YER069W]

3. N-acetyl-g-glutamyl-phosphate reductase, EC 1.2.1.38, 2.7.2.8
   H+ + N-acetyl-L-gamma-glutamyl phosphate + NADPH -> 2-acetamido-5-oxopentanoate + NADP(+) + phosphate  (mitochondrion)
   Genes: ARG56 [YER069W]

4. acteylornithine transaminase, EC 2.6.1.11
   2-acetamido-5-oxopentanoate + L-glutamate -> 2-oxoglutarate + N(2)-acetyl-L-ornithine  (mitochondrion)
   Genes: ARG8 [YOL140W]

5. ornithine transacetylase, EC 2.3.1.1, 2.3.1.35
   L-glutamate + N(2)-acetyl-L-ornithine -> N-acetyl-L-glutamate + ornithine  (mitochondrion)
   Genes: ARG7 [YMR062C]

6. ornithine carbamoyltransferase, EC 2.1.3.3
   carbamoyl phosphate + ornithine -> H+ + L-citrulline + phosphate  (cytoplasm)
   Genes: ARG3 [YJL088W]

7. argininosuccinate synthase, EC 6.3.4.5
   ATP + L-aspartate + L-citrulline <-> (N(omega)-L-arginino)succinic acid + AMP + diphosphate + H+  (cytoplasm)
   Genes: ARG1 [YOL058W]
   Evidence: PMID 35347
   Note: MetaNetX ID curated (PR #220)

8. argininosuccinate lyase, EC 4.3.2.1
   (N(omega)-L-arginino)succinic acid <-> fumarate + L-arginine  (cytoplasm)
   Genes: ARG4 [YHR018C]
   Note: MetaNetX ID curated (PR #220)

Subsystem: Arginine biosynthesis